AGORA 1.03 Dysgonomonas gadei ATCC BAA-286: genome-scale metabolic model of Dysgonomonas gadei ATCC BAA-286
AGORA reconstructs the metabolism of human gut microbes semi-automatically (Magnusdottir et al. 2017, PMID 27893703).

The model has 1313 reactions, 1143 metabolites and 781 genes. Metabolites by compartment: cytosol 1009, extracellular space 134.

Subsystems (reactions, genes):
- Glycerophospholipid metabolism: 161, 19
- Exchange/demand reaction: 142, 93
- Transport, extracellular: 132, 49
- Fatty acid synthesis: 120, 16
- Nucleotide interconversion: 65, 28
- Folate metabolism: 32, 25
- Vitamin B12 metabolism: 31, 31
- Lipopolysaccharide biosynthesis: 30, 11
- Glycolysis/gluconeogenesis: 28, 33
- Cell wall biosynthesis: 27, 15
- Valine, leucine, and isoleucine metabolism: 24, 15
- Pentose phosphate pathway: 23, 29
- Arginine and proline metabolism: 22, 19
- Glycine, serine, alanine, and threonine metabolism: 20, 20
- NAD metabolism: 19, 16
- Citric acid cycle: 18, 21
- Peptide metabolism: 18, 3
- Starch and sucrose metabolism: 18, 34
- Methionine and cysteine metabolism: 17, 8
- Histidine metabolism: 16, 16
- Pyruvate metabolism: 15, 16
- Ubiquinone and other terpenoid-quinone biosynthesis: 15, 10
- Terpenoid backbone biosynthesis: 15, 8
- Fructose and mannose metabolism: 15, 19
- Vitamin B6 metabolism: 14, 12
- Pentose and glucuronate interconversions: 14, 22
- Pyrimidine synthesis: 14, 15
- Tryptophan metabolism: 13, 11
- Vitamin B2 metabolism: 13, 11
- CoA synthesis: 12, 12
- Aminosugar metabolism: 12, 17
- Phenylalanine metabolism: 12, 15
- Purine synthesis: 11, 10
- Pyrimidine catabolism: 11, 7
- Purine catabolism: 10, 7
- Propanoate metabolism: 10, 12
- Alanine and aspartate metabolism: 10, 14
- Reactions with no subsystem: 10, 34
- Lysine metabolism: 8, 7
- Tyrosine metabolism: 8, 7
- Galactose metabolism: 8, 24
- Urea cycle: 8, 8
- Thiamine metabolism: 8, 8
- Plant polysaccharide degradation: 8, 14
- Glutamate metabolism: 8, 14
- Inositol phosphate metabolism: 6, 8
- Glyoxylate and dicarboxylate metabolism: 5, 3
- Nucleotide salvage pathway: 4, 3
- Cholesterol metabolism: 4, 2
- Bile acid metabolism: 4, 1
- beta-Alanine metabolism: 3, 3
- Fatty acid oxidation: 3, 8
- Glutathione metabolism: 3, 5
- Others: 3, 3
- Miscellaneous: 3, 4
- Nitrogen metabolism: 3, 8
- ROS detoxification: 3, 4
- Unassigned: 3, 3
- Ascorbate and aldarate metabolism: 2, 2
- Aminobenzoate degradation: 2, 3
- Biotin metabolism: 2, 2
- Nucleotide sugar metabolism: 2, 2
- Squalene and cholesterol synthesis: 2, 2
- Methane metabolism: 1, 1
- Butanoate metabolism: 1, 3
- tRNA Charging: 1, 1
- Tetrahydrobiopterin metabolism: 1, 1
- O-Glycan degradation: 1, 7
- Oxidative phosphorylation: 1, 1
- Vitamin A metabolism: 1, 2
- Lipoate metabolism: 1, 1
- Carbon fixation in photosynthetic organisms: 1, 1
- Sulfur metabolism: 1, 1
- Bile acid synthesis: 1, 2

Biomass reaction biomass268: 0.0030965 10-Formyltetrahydrofolate + 0.0030965 2-Demethylmenaquinone 8 + 0.0030965 5-Methyltetrahydrofolate + 0.0030965 acyl carrier protein + 0.025011 Peptidoglycan polymer (n subunits) + 0.0030965 Adenosylcobalamin + 0.42793 L-alanine + 0.0030965 S-Adenosyl-L-methionine + 0.2467 L-argininium(1+) + 0.20083 L-asparagine + 0.20083 L-aspartate(1-) + 40.1102 ATP + 0.0030965 calcium(2+) + 0.0030965 Chloride + 0.010648 cardiolipin (tetraoctadecanoyl, n-C18:0) + 0.010648 cardiolipin (14-methyl-hexadecanoyl, anteiso-C17) + 0.010648 cardiolipin (15-methyl-hexadecanoyl, iso-C17) + 0.0030965 Coenzyme A + 0.0030965 Co2+ + 0.025011 core oligosaccharide lipid A + 0.084104 CTP + 0.0030965 Cu2+ + 0.076146 L-cysteine + 0.019353 dATP + 0.012692 dCTP + 0.012692 dGTP + DNA replication + 0.019353 dTTP + 0.0030965 Flavin adenine dinucleotide oxidized + 0.0030965 Fe2+ + 0.0030965 Fe3+ + 0.21909 L-glutamine + 0.21909 L-glutamate(1-) + 0.50987 Glycine + 0.0030965 Reduced glutathione + 0.13541 GTP + 35.5403 Water + 0.079264 L-histidine + 0.2418 L-isoleucine + 0.0030965 potassium + 0.37539 L-leucine + 0.28544 L-lysinium(1+) + 0.1278 L-methionine + 0.0030965 magnesium + 0.0030965 Mn2+ + 0.0030965 Menaquinone 8 + 0.0030965 Nicotinamide adenine dinucleotide + 0.0030965 Nicotinamide adenine dinucleotide phosphate + 0.010648 phosphatidylethanolamine (dioctadecanoyl, n-C18:0) + 0.010648 Phosphatidylethanolamine (14-methyl-hexadecanoyl, anteiso-C17) + 0.010648 Phosphatidylethanolamine (15-methyl-hexadecanoyl, iso-C17) + 0.010648 Phosphatidylglycerol (dioctadecanoyl, n-C18:0) + 0.010648 Phosphatidylglycerol (14-methyl-hexadecanoyl, anteiso-C17) + 0.010648 Phosphatidylglycerol (15-methyl-hexadecanoyl, iso-C17) + 0.15452 L-phenylalanine + 0.0030965 Protoheme + 0.18435 L-proline + Protein biosynthesis + 0.0030965 Putrescine + 0.0030965 Pyridoxal 5-phosphate + 0.0030965 Ubiquinone-8 + 0.0030965 Riboflavin + RNA transcription + 0.17946 L-serine + 0.0030965 Siroheme + 0.0030965 sulfate + 0.0030965 Spermidine + 0.0030965 5,6,7,8-Tetrahydrofolate + 0.0030965 Thiamine diphosphate + 0.21107 L-threonine + 0.047202 L-tryptophan + 0.12068 L-tyrosine + 0.025011 Undecaprenyl diphosphate + 0.090832 UTP + 0.35223 L-valine + 0.0030965 Zinc => 0.025011 Peptidoglycan polymer (n-1 subunits) + 40 ADP + 0.0030965 apoprotein + Produced biomass + 0.0030965 Cobinamide + 0.0030965 5,6-Dimethylbenzimidazole + 40 proton + 39.9969 hydrogenphosphate + 0.48461 Diphosphate